AGORA2 Streptococcus mutans TCI 268: Unassigned
Organism: Streptococcus mutans TCI 268
4 reactions and 9 genes.

reaction | equation | compartment | EC | gene rule | PMID
OAADC: Oxaloacetate Decarboxylase | H+ + Oxaloacetate -> CO2 + Pyruvate | cytosol | 1.1.1.38, 1.1.1.40, 4.1.1.-, 4.1.1.3 | KC3_RS0104475 or KC3_RS0104440 or KC3_RS0104445 or (KC3_RS0104050 or WP_002271087.1) | -
r0339: ATP:(R)-Glycerate 3-Phosphotransferase Ec:2.7.1.31 | ATP + D-glycerate -> 3-Phospho-D-glycerate + ADP + H+ | cytosol | 2.7.1.31 | (KC3_RS0105490 or I6L88_RS03255) or KC3_RS0104130 | -
r0422: Isocitrate:NADP+ Oxidoreductase (Decarboxylating) Ec:1.1.1.42 | Isocitrate + NADP+ <-> oxalatosuccinate(3-) + H+ + NADPH | cytosol | 1.1.1.42 | KC3_RS0102920 | -
r0082: Oxalosuccinate:NADP+ Oxidoreductase (Decarboxylating) Ec:1.1.1.42 | oxalatosuccinate(3-) + H+ -> 2-Oxoglutarate + CO2 | cytosol | 1.1.1.42 | KC3_RS0102920 | -

Genes: KC3_RS0104475, KC3_RS0104440, KC3_RS0104445, KC3_RS0104050, WP_002271087.1, KC3_RS0102920, KC3_RS0105490, I6L88_RS03255, KC3_RS0104130